# Inositol phosphate metabolism - Aquimarina sp. TRL1
KEGG pathway aqr00562
Organism: Aquimarina sp. TRL1 (Prokaryotes > Bacteria > Bacteroidota > Aquimarina)
The steps and any description are KEGG's general ones. This genome's genes are matched to them by orthology.
Only part of this genome's gene assignments is listed here.
Class: Metabolism > Carbohydrate metabolism

Reactions:
Glycerone phosphate => D-Glyceraldehyde 3-phosphate. D-Glyceraldehyde 3-phosphate <=> Glycerone phosphate (R01015, EC 5.3.1.1). Catalysed by triosephosphate isomerase (TIM): HN014_01770.
